Vitamin B6 metabolism in Bacteroides stercoris
Subsystem of Bacteroides_stercoris (ChildrenGutMicrobialGEMs), a genome-scale metabolic model of Bacteroides stercoris. It holds 9 reactions.

1. O-Phospho-4-hydroxy-L-threonine phospho-lyase (adding water), EC 4.2.3.1
   H2O + 4-(Phosphonooxy)-threonine → H+ + Phosphate + 4-Hydroxy-L-threonine  (cyrosol)

2. Pyridoxamine-5'-phosphate:oxygen oxidoreductase (deaminating), EC 1.4.3.5
   H2O + O2 + Pyridoxamine phosphate → NH3 + H2O2 + Pyridoxal phosphate  (cyrosol)

3. D-erythrose 4-phosphate:NAD+ oxidoreductase, EC 1.2.1.72
   H2O + NAD + D-Erythrose4-phosphate → 2 H+ + NADH + 4-Phosphoerythronate  (cyrosol)

4. 4-phospho-D-erythronate:NAD+ 2-oxidoreductase, EC 1.1.1.290
   NAD + 4-Phosphoerythronate ⇌ H+ + NADH + 2-Oxo-3-hydroxy-4-phosphobutanoate  (cyrosol)

5. O-Phospho-4-hydroxy-L-threonine:2-oxoglutarate aminotransferase, EC 2.6.1.52
   2-Oxoglutarate + 4-(Phosphonooxy)-threonine ⇌ L-Glutamate + 2-Oxo-3-hydroxy-4-phosphobutanoate  (cyrosol)

6. NAD-dependent threonine 4-phosphate dehydrogenase, EC 1.1.1.262
   NAD + 4-(Phosphonooxy)-threonine ⇌ H+ + NADH + 2-Amino-3-oxo-4-phosphonooxybutyrate  (cyrosol)

7. rxn05116
   H+ + 2-Amino-3-oxo-4-phosphonooxybutyrate → CO2 + 3-Amino-2-oxopropyl phosphate  (cyrosol)
   Genes: unknown gene

8. pyridoxine 5'-phosphate synthase, EC 2.6.99.2
   1-deoxy-D-xylulose5-phosphate + 3-Amino-2-oxopropyl phosphate → 2 H+ + 2 H2O + Phosphate + Pyridoxine phosphate  (cyrosol)

9. Pyridoxine 5-phosphate:oxygen oxidoreductase (deaminating), EC 1.4.3.5
   O2 + Pyridoxine phosphate → H2O2 + Pyridoxal phosphate  (cyrosol)